A KEGG organism pathway
Organism: Streptomyces alboflavus (Prokaryotes > Bacteria > Actinomycetota > Streptomyces) (part 2 of 2)
Derived from the reference map by orthology, which does not show that the pathway is active here.

Further reactions:
* 2-Oxoglutarate <=> Succinyl-CoA. 2-Oxoglutarate + CoA + NAD+ <=> Succinyl-CoA + CO2 + NADH + H+ (R08549, EC 1.2.1.105). Catalysed by dihydrolipoyl dehydrogenase: SMD44_01160, SMD44_02387; multifunctional 2-oxoglutarate metabolism enzyme: SMD44_05857.
* L-Glutamate <=> 4-Aminobutanoate. L-Glutamate <=> 4-Aminobutanoate + CO2 (R00261, EC 4.1.1.15). Catalysed by glutamate decarboxylase: SMD44_04844.
* 4-Aminobutanoate <=> Succinate semialdehyde. 4-Aminobutanoate + 2-Oxoglutarate <=> Succinate semialdehyde + L-Glutamate (R01648, EC 2.6.1.19). Catalysed by 4-aminobutyrate aminotransferase: puuE (SMD44_06976); 4-aminobutyrate aminotransferase / (S)-3-amino-2-methylpropionate transaminase / 5-aminovalerate transaminase: gabT.
* 4-Aminobutanoate <=> Succinate semialdehyde. 4-Aminobutanoate + Pyruvate <=> Succinate semialdehyde + L-Alanine (R10178, EC 2.6.1.96). Catalysed by 4-aminobutyrate---pyruvate transaminase: SMD44_00395.
* L-Glutamate <=> L-Glutamyl-tRNA(Glu). tRNA(Glu) + L-Glutamate + ATP <=> L-Glutamyl-tRNA(Glu) + Diphosphate + AMP (R05578, EC 6.1.1.17). Catalysed by glutamyl-tRNA synthetase: SMD44_06184.
* L-Glutamyl-tRNA(Glu) <=> (S)-4-Amino-5-oxopentanoate. L-Glutamyl-tRNA(Glu) + NADPH + H+ <=> (S)-4-Amino-5-oxopentanoate + tRNA(Glu) + NADP+ (R04109, EC 1.2.1.70). Catalysed by glutamyl-tRNA reductase: hemA (SMD44_04940).
* (S)-4-Amino-5-oxopentanoate <=> 5-Aminolevulinate. 5-Aminolevulinate <=> (S)-4-Amino-5-oxopentanoate (R02272, EC 5.4.3.8). Catalysed by glutamate-1-semialdehyde 2,1-aminomutase: hemL (SMD44_04983), hemL (SMD44_08047).
* 5-Aminolevulinate <=> Porphobilinogen. 2 5-Aminolevulinate <=> Porphobilinogen + 2 H2O (R00036, EC 4.2.1.24). Catalysed by porphobilinogen synthase: hemB (SMD44_04943).
* Porphobilinogen <=> Hydroxymethylbilane. 4 Porphobilinogen + H2O <=> Hydroxymethylbilane + 4 Ammonia (R00084, EC 2.5.1.61). Catalysed by hydroxymethylbilane synthase: hemC (SMD44_00648), hemC (SMD44_04941).
* Hydroxymethylbilane <=> Uroporphyrinogen III. Hydroxymethylbilane <=> Uroporphyrinogen III + H2O (R03165, EC 4.2.1.75). Catalysed by uroporphyrinogen-III synthase: hemD (SMD44_03278); uroporphyrinogen III methyltransferase / synthase: cobA-hemD (SMD44_04942).
* Uroporphyrinogen III <=> Precorrin 2. 2 S-Adenosyl-L-methionine + Uroporphyrinogen III <=> 2 S-Adenosyl-L-homocysteine + Precorrin 2 (R03194, EC 2.1.1.107). Catalysed by uroporphyrin-III C-methyltransferase / precorrin-2 dehydrogenase / sirohydrochlorin ferrochelatase: cysG (SMD44_01601); uroporphyrinogen III methyltransferase / synthase: cobA-hemD.
* Precorrin 2 <=> Sirohydrochlorin. Precorrin 2 + NAD+ <=> Sirohydrochlorin + NADH + H+ (R03947, EC 1.3.1.76). Catalysed by uroporphyrin-III C-methyltransferase / precorrin-2 dehydrogenase / sirohydrochlorin ferrochelatase: cysG.
* Isocitrate <=> Glyoxylate. Isocitrate <=> Succinate + Glyoxylate (R00479, EC 4.1.3.1). Catalysed by isocitrate/methylisocitrate lyase: SMD44_00220.
* 3-Phospho-D-glycerate <=> 3-Phosphonooxypyruvate. 3-Phospho-D-glycerate + NAD+ <=> 3-Phosphonooxypyruvate + NADH + H+ (R01513, EC 1.1.1.95). Catalysed by D-3-phosphoglycerate dehydrogenase / 2-oxoglutarate reductase: serA (SMD44_06126), serA (SMD44_07951).
* Glycerone phosphate <=> Methylglyoxal. Glycerone phosphate <=> Methylglyoxal + Orthophosphate (R01016, EC 4.2.3.3). Catalysed by methylglyoxal synthase: SMD44_04237.
* D-Fructose 6-phosphate <=> D-Erythrose 4-phosphate. D-Fructose 6-phosphate + Orthophosphate <=> Acetyl phosphate + D-Erythrose 4-phosphate + H2O (R00761, EC 4.1.2.22). Catalysed by xylulose-5-phosphate/fructose-6-phosphate phosphoketolase: SMD44_00762, SMD44_08147.
* D-Fructose 6-phosphate <=> D-Fructose 1,6-bisphosphate. Diphosphate + D-Fructose 6-phosphate <=> Orthophosphate + D-Fructose 1,6-bisphosphate (R00764, EC 2.7.1.90). Catalysed by ATP-dependent phosphofructokinase / diphosphate-dependent phosphofructokinase: pfkA.
* D-Ribose 5-phosphate <=> 5-Phospho-alpha-D-ribose 1-diphosphate. ATP + D-Ribose 5-phosphate <=> AMP + 5-Phospho-alpha-D-ribose 1-diphosphate (R01049, EC 2.7.6.1). Catalysed by ribose-phosphate pyrophosphokinase: SMD44_03479.
* Hydrogen sulfide + O-Acetyl-L-serine <=> Acetate + L-Cysteine. O-Acetyl-L-serine + Hydrogen sulfide <=> L-Cysteine + Acetate (R00897, EC 2.5.1.47). Catalysed by cysteine synthase: cysK (SMD44_00839).
* L-Serine <=> 5,10-Methylenetetrahydromethanopterin. L-Serine + 5,6,7,8-Tetrahydromethanopterin <=> 5,10-Methylenetetrahydromethanopterin + Glycine + H2O (R09099, EC 2.1.2.1). Catalysed by glycine hydroxymethyltransferase: glyA.
* 2-Phospho-D-glycerate <=> 3-Phospho-D-glycerate (R01518, EC 5.4.2.11, 5.4.2.12). Catalysed by 2,3-bisphosphoglycerate-dependent phosphoglycerate mutase: SMD44_03907; 2,3-bisphosphoglycerate-independent phosphoglycerate mutase: SMD44_04405.
* alpha-D-Glucose 6-phosphate <=> beta-D-Fructose 6-phosphate (R02740, EC 5.3.1.9). Catalysed by glucose-6-phosphate isomerase: SMD44_02095.
* Homogentisate <=> 4-Maleylacetoacetate. Homogentisate + Oxygen <=> 4-Maleylacetoacetate (R02519, EC 1.13.11.5). Catalysed by homogentisate 1,2-dioxygenase: SMD44_01794.
* Maleylpyruvate <=> 3-Fumarylpyruvate (R03868, EC 5.2.1.4). Catalysed by maleylpyruvate isomerase: SMD44_02116.
* 4-Hydroxybenzoate <=> Phenol. 4-Hydroxybenzoate <=> Phenol + CO2 (R01238, EC 4.1.1.61). Catalysed by flavin prenyltransferase: ubiX (SMD44_04997).
* 3,4-Dihydroxybenzoate <=> 3-Carboxy-cis,cis-muconate. 3,4-Dihydroxybenzoate + Oxygen <=> 3-Carboxy-cis,cis-muconate (R01631, EC 1.13.11.3). Catalysed by protocatechuate 3,4-dioxygenase, alpha subunit: pcaG (SMD44_07234); protocatechuate 3,4-dioxygenase, beta subunit: pcaH (SMD44_07235).
* Formate <=> CO2. Formate + NAD+ <=> H+ + CO2 + NADH (R00519, EC 1.17.1.9). Catalysed by formate dehydrogenase subunit gamma: fdoI (SMD44_01760).
* 4-Hydroxybenzoate <=> 3,4-Dihydroxybenzoate. 4-Hydroxybenzoate + Oxygen + NADPH + H+ <=> 3,4-Dihydroxybenzoate + NADP+ + H2O (R01298, EC 1.14.13.2). Catalysed by p-hydroxybenzoate 3-monooxygenase: pobA (SMD44_03437), pobA (SMD44_04582), pobA (SMD44_08597).
* S-(Hydroxymethyl)glutathione <=> S-Formylglutathione. S-(Hydroxymethyl)glutathione + NAD+ <=> S-Formylglutathione + NADH + H+ (R06983, EC 1.1.1.284). Catalysed by S-(hydroxymethyl)glutathione dehydrogenase / alcohol dehydrogenase: frmA (SMD44_01787), frmA (SMD44_02532).
* D-Gluconic acid <=> 6-Phospho-D-gluconate. ATP + D-Gluconic acid <=> ADP + 6-Phospho-D-gluconate (R01737, EC 2.7.1.12). Catalysed by gluconokinase: SMD44_01758.
* L-Aspartate 4-semialdehyde <=> (2S,4S)-4-Hydroxy-2,3,4,5-tetrahydrodipicolinate. L-Aspartate 4-semialdehyde + Pyruvate <=> (2S,4S)-4-Hydroxy-2,3,4,5-tetrahydrodipicolinate + H2O (R10147, EC 4.3.3.7). Catalysed by 4-hydroxy-tetrahydrodipicolinate synthase: dapA (SMD44_02034), dapA (SMD44_02064), dapA (SMD44_02809), dapA (SMD44_06359).
* L-2,4-Diaminobutanoate <=> 1,3-Diaminopropane. L-2,4-Diaminobutanoate <=> 1,3-Diaminopropane + CO2 (R07650, EC 4.1.1.86). Catalysed by L-2,4-diaminobutyrate decarboxylase: ddc (SMD44_02200), ddc.
* Ectoine <=> 5-Hydroxyectoine. Ectoine + 2-Oxoglutarate + Oxygen <=> 5-Hydroxyectoine + Succinate + CO2 (R08050, EC 1.14.11.55). Catalysed by ectoine hydroxylase: ectD (SMD44_02016).
* 3-Hydroxypimeloyl-CoA <=> 3-Oxopimeloyl-CoA. 3-Hydroxypimeloyl-CoA + NAD+ <=> 3-Oxopimeloyl-CoA + NADH + H+ (R05305, EC 1.1.1.35). Catalysed by 3-hydroxyacyl-CoA dehydrogenase / enoyl-CoA hydratase / 3-hydroxybutyryl-CoA epimerase: fadJ.
* 3-Oxopimeloyl-CoA <=> Glutaryl-CoA. 3-Oxopimeloyl-CoA + CoA <=> Glutaryl-CoA + Acetyl-CoA (R05586, EC 2.3.1.16). Catalysed by acetyl-CoA acyltransferase: SMD44_02572, SMD44_07223, SMD44_02538, SMD44_06631.
* Xanthine <=> Urate. Xanthine + NAD+ + H2O <=> Urate + NADH + H+ (R02103, EC 1.17.1.4). Catalysed by xanthine dehydrogenase YagR molybdenum-binding subunit: yagR (SMD44_08327); xanthine dehydrogenase YagS FAD-binding subunit: yagS (SMD44_08326); xanthine dehydrogenase YagT iron-sulfur-binding subunit: yagT (SMD44_08325).
* Urate <=> 5-Hydroxyisourate. Urate + Oxygen + H2O <=> 5-Hydroxyisourate + Hydrogen peroxide (R02106, EC 1.7.3.3). Catalysed by urate oxidase: SMD44_06844.
* 5-Hydroxyisourate <=> 5-Hydroxy-2-oxo-4-ureido-2,5-dihydro-1H-imidazole-5-carboxylate. 5-Hydroxyisourate + H2O <=> 5-Hydroxy-2-oxo-4-ureido-2,5-dihydro-1H-imidazole-5-carboxylate (R06601, EC 3.5.2.17). Catalysed by 5-hydroxyisourate hydrolase: uraH (SMD44_06843).
* 5-Hydroxy-2-oxo-4-ureido-2,5-dihydro-1H-imidazole-5-carboxylate <=> (S)-Allantoin. 5-Hydroxy-2-oxo-4-ureido-2,5-dihydro-1H-imidazole-5-carboxylate <=> (S)-Allantoin + CO2 (R06604, EC 4.1.1.97). Catalysed by 2-oxo-4-hydroxy-4-carboxy-5-ureidoimidazoline decarboxylase: SMD44_05450, hpxQ (SMD44_06842).
* (S)-Allantoin <=> Allantoate. (S)-Allantoin + H2O <=> Allantoate (R02425, EC 3.5.2.5). Catalysed by allantoinase: allB (SMD44_06878).
* Allantoate <=> (S)-Ureidoglycolate + Urea. Allantoate + H2O <=> (S)-Ureidoglycolate + Urea (R02422, EC 3.5.3.4). Catalysed by allantoicase: alc (SMD44_06879).
* Urea <=> HCO3- + Ammonia. Urea + 2 H2O <=> HCO3- + 2 Ammonia (R13420, EC 3.5.1.5). Catalysed by urease subunit alpha: ureC (SMD44_01219), ureC (SMD44_06152); urease subunit beta: ureB (SMD44_01220); urease subunit gamma: ureA (SMD44_01221); urease subunit gamma/beta: ureAB (SMD44_06151).
* Ammonia <=> L-Glutamine. ATP + L-Glutamate + Ammonia <=> ADP + Orthophosphate + L-Glutamine (R00253, EC 6.3.1.2). Catalysed by glutamine synthetase: glnA (SMD44_01666), glnA (SMD44_02407), glnA (SMD44_02434), glnA (SMD44_02455).
* 1,3,7-Trimethyluric acid <=> 3,6,8-Trimethylallantoin. 1,3,7-Trimethyluric acid + Oxygen + 2 H2O <=> 3,6,8-Trimethylallantoin + CO2 + Hydrogen peroxide (R07981, EC 1.7.3.3). Catalysed by urate oxidase: SMD44_06844.
* Acrylic acid <=> Acrylamide. Acrylic acid + Ammonia <=> Acrylamide + H2O (R05551, EC 3.5.1.4). Catalysed by amidase: SMD44_01080, SMD44_07741, SMD44_07867.
* O-Succinyl-L-homoserine + Hydrogen sulfide <=> L-Homocysteine + Succinate (R01288, EC 2.5.1.48). Catalysed by cystathionine gamma-synthase: metB (SMD44_05549).
* Anthranilate <=> Anthraniloyl-CoA. ATP + Anthranilate + CoA <=> AMP + Diphosphate + Anthraniloyl-CoA (R00982, EC 6.2.1.32). Catalysed by 2-aminobenzoate-CoA ligase: abmG (SMD44_06591).
* Anthraniloyl-CoA <=> 2-Amino-5-oxocyclohex-1-enecarbonyl-CoA. Anthraniloyl-CoA + Oxygen + 2 NADH + 2 H+ <=> 2-Amino-5-oxocyclohex-1-enecarbonyl-CoA + H2O + 2 NAD+ (R03998, EC 1.14.13.40). Catalysed by anthraniloyl-CoA monooxygenase: SMD44_06589, SMD44_08700.
* Anthraniloyl-CoA <=> 2-Amino-5-oxocyclohex-1-enecarbonyl-CoA. Anthraniloyl-CoA + Oxygen + 2 NADPH + 2 H+ <=> 2-Amino-5-oxocyclohex-1-enecarbonyl-CoA + H2O + 2 NADP+ (R03999, EC 1.14.13.40). Catalysed by anthraniloyl-CoA monooxygenase: SMD44_06589, SMD44_08700.
* Thiosulfate <=> Sulfite. Thiosulfate + Cyanide ion <=> Sulfite + Thiocyanate (R01931, EC 2.8.1.1). Catalysed by thiosulfate/3-mercaptopyruvate sulfurtransferase: SMD44_03953, SMD44_06482.
* D-Glucose 1-phosphate <=> UDP-glucose. UTP + D-Glucose 1-phosphate <=> Diphosphate + UDP-glucose (R00289, EC 2.7.7.9). Catalysed by UTP--glucose-1-phosphate uridylyltransferase: SMD44_03555.
* UDP-glucose <=> UDP-glucuronate. UDP-glucose + H2O + 2 NAD+ <=> UDP-glucuronate + 2 NADH + 2 H+ (R00286, EC 1.1.1.22). Catalysed by UDPglucose 6-dehydrogenase: SMD44_03393.
* O-Phospho-L-serine <=> L-Serine. O-Phospho-L-serine + H2O <=> L-Serine + Orthophosphate (R00582, EC 3.1.3.3). Catalysed by phosphoserine phosphatase: serB (SMD44_01939), serB (SMD44_04287).
* (R)-Lactate <=> Pyruvate. (R)-Lactate + NAD+ <=> Pyruvate + NADH + H+ (R00704, EC 1.1.1.28). Catalysed by D-lactate dehydrogenase: ldhA (SMD44_02325).
* Ethanol <=> Acetaldehyde. Ethanol + NADP+ <=> Acetaldehyde + NADPH + H+ (R00746, EC 1.1.1.2). Catalysed by alcohol dehydrogenase (NADP+): yahK (SMD44_05544).
* Ethanol <=> Acetaldehyde. Ethanol + NAD+ <=> Acetaldehyde + NADH + H+ (R00754, EC 1.1.1.1). Catalysed by S-(hydroxymethyl)glutathione dehydrogenase / alcohol dehydrogenase: frmA; acetaldehyde dehydrogenase / alcohol dehydrogenase: adhE.
* D-Fructose 1-phosphate <=> Glycerone phosphate. D-Fructose 1-phosphate <=> Glycerone phosphate + D-Glyceraldehyde (R02568, EC 4.1.2.13). Catalysed by fructose-bisphosphate aldolase, class II: SMD44_04634.
* alpha-D-Glucose <=> beta-D-Glucose (R01602, EC 5.1.3.3). Catalysed by aldose 1-epimerase: SMD44_04632.
* D-Glucono-1,5-lactone <=> D-Gluconic acid. D-Glucono-1,5-lactone + H2O <=> D-Gluconic acid (R01519, EC 3.1.1.17). Catalysed by gluconolactonase: SMD44_00348.
* beta-D-Glucose <=> beta-D-Glucose 6-phosphate. ATP + beta-D-Glucose <=> ADP + beta-D-Glucose 6-phosphate (R01600, EC 2.7.1.2). Catalysed by glucokinase: glk (SMD44_01017), glk (SMD44_02333), glk (SMD44_03867), glk (SMD44_06897).
* beta-D-Glucose <=> beta-D-Glucose 6-phosphate. Polyphosphate + beta-D-Glucose <=> Polyphosphate + beta-D-Glucose 6-phosphate (R02187, EC 2.7.1.63). Catalysed by polyphosphate glucokinase: ppgK (SMD44_05644).
* alpha-D-Glucose <=> alpha-D-Glucose 6-phosphate. ATP + alpha-D-Glucose <=> ADP + alpha-D-Glucose 6-phosphate (R01786, EC 2.7.1.2). Catalysed by glucokinase: glk.
* alpha-D-Glucose <=> alpha-D-Glucose 6-phosphate. Polyphosphate + alpha-D-Glucose <=> Polyphosphate + alpha-D-Glucose 6-phosphate (R02189, EC 2.7.1.63). Catalysed by polyphosphate glucokinase: ppgK.
* Butanal <=> Butanoyl-CoA. Butanal + CoA + NAD+ <=> Butanoyl-CoA + NADH + H+ (R01172, EC 1.2.1.10). Catalysed by acetaldehyde dehydrogenase / alcohol dehydrogenase: adhE.
* Butanoyl-CoA <=> Crotonoyl-CoA. Butanoyl-CoA + NADP+ <=> Crotonoyl-CoA + NADPH + H+ (R09738, EC 1.3.1.86). Catalysed by crotonyl-CoA reductase: ccrA (SMD44_07018).
* myo-Inositol <=> 2,4,6/3,5-Pentahydroxycyclohexanone. myo-Inositol + NAD+ <=> 2,4,6/3,5-Pentahydroxycyclohexanone + NADH + H+ (R01183, EC 1.1.1.18). Catalysed by myo-inositol 2-dehydrogenase / D-chiro-inositol 1-dehydrogenase: iolG (SMD44_00636), iolG (SMD44_06889).
* 2,4,6/3,5-Pentahydroxycyclohexanone <=> 3D-3,5/4-Trihydroxycyclohexane-1,2-dione. 2,4,6/3,5-Pentahydroxycyclohexanone <=> 3D-3,5/4-Trihydroxycyclohexane-1,2-dione + H2O (R02782, EC 4.2.1.44). Catalysed by inosose dehydratase: iolE (SMD44_03031).
* 3D-3,5/4-Trihydroxycyclohexane-1,2-dione <=> 5-Deoxy-D-glucuronate. 3D-3,5/4-Trihydroxycyclohexane-1,2-dione + H2O <=> 5-Deoxy-D-glucuronate (R08603, EC 3.7.1.22). Catalysed by 3D-(3,5/4)-trihydroxycyclohexane-1,2-dione acylhydrolase (decyclizing): iolD (SMD44_03027).
* 5-Deoxy-D-glucuronate <=> 2-Deoxy-5-keto-D-gluconic acid (R08503, EC 5.3.1.30). Catalysed by 5-deoxy-glucuronate isomerase: iolB (SMD44_03028).
* 2-Deoxy-5-keto-D-gluconic acid <=> 2-Deoxy-5-keto-D-gluconic acid 6-phosphate. 2-Deoxy-5-keto-D-gluconic acid + ATP <=> 2-Deoxy-5-keto-D-gluconic acid 6-phosphate + ADP (R05661, EC 2.7.1.92). Catalysed by 5-dehydro-2-deoxygluconokinase: iolC (SMD44_03030).
* Benzoyl phosphate <=> Benzoate. Benzoyl phosphate + H2O <=> Benzoate + Orthophosphate (R01421, EC 3.6.1.7). Catalysed by acylphosphatase: acyP (SMD44_06220).
* Cholesterol <=> Cholest-4-en-3-one. Cholesterol + Oxygen <=> Cholest-4-en-3-one + Hydrogen peroxide (R01459, EC 1.1.3.6). Catalysed by cholesterol oxidase: SMD44_00204, SMD44_05300.
* Cholest-4-en-3-one <=> Delta4-Dafachronic acid. Cholest-4-en-3-one + 6 Reduced ferredoxin + 6 H+ + 3 Oxygen <=> Delta4-Dafachronic acid + 6 Oxidized ferredoxin + 4 H2O (R11357, EC 1.14.15.29). Catalysed by cholest-4-en-3-one 26-monooxygenase: SMD44_02573.
* Delta4-Dafachronic acid <=> (25S)-3-Oxocholest-4-en-26-oyl-CoA. ATP + Delta4-Dafachronic acid + CoA <=> AMP + Diphosphate + (25S)-3-Oxocholest-4-en-26-oyl-CoA (R10770, EC 6.2.1.42). Catalysed by 3-oxocholest-4-en-26-oate---CoA ligase: SMD44_00716.
* (25S)-3-Oxocholest-4-en-26-oyl-CoA <=> 3-Oxocholest-4,24-dien-26-oyl-CoA. (25S)-3-Oxocholest-4-en-26-oyl-CoA + Acceptor <=> 3-Oxocholest-4,24-dien-26-oyl-CoA + Reduced acceptor (R13463, EC 1.3.99.-). Catalysed by 3-oxocholest-4-en-26-oyl-CoA dehydrogenase alpha subunit: SMD44_00746, SMD44_04190; 3-oxocholest-4-en-26-oyl-CoA dehydrogenase beta subunit: SMD44_04188, SMD44_04442.
* (25R)-3-Oxocholest-4-en-26-oate <=> (25R)-3-Oxocholest-4-en-26-oyl-CoA. (25R)-3-Oxocholest-4-en-26-oate + ATP + CoA <=> (25R)-3-Oxocholest-4-en-26-oyl-CoA + AMP + Diphosphate (R13461, EC 6.2.1.42). Catalysed by 3-oxocholest-4-en-26-oate---CoA ligase: SMD44_00716.
* Pyridoxine <=> Pyridoxal. Pyridoxine + NADP+ <=> Pyridoxal + NADPH + H+ (R01708, EC 1.1.1.65). Catalysed by pyridoxine 4-dehydrogenase: SMD44_00597, SMD44_06861, SMD44_p20047.
* Pyridoxamine <=> Pyridoxal. Pyridoxamine + H2O + Oxygen <=> Pyridoxal + Ammonia + Hydrogen peroxide (R01710, EC 1.4.3.5). Catalysed by pyridoxamine 5'-phosphate oxidase: pdxH (SMD44_03695), pdxH (SMD44_03749).
* Pyridoxine <=> Pyridoxal. Pyridoxine + Oxygen <=> Pyridoxal + Hydrogen peroxide (R01711, EC 1.4.3.5). Catalysed by pyridoxamine 5'-phosphate oxidase: pdxH.
* L-Homoserine <=> O-Phospho-L-homoserine. ATP + L-Homoserine <=> ADP + O-Phospho-L-homoserine (R01771, EC 2.7.1.39). Catalysed by homoserine kinase: thrB1 (SMD44_05901).
* O-Phospho-L-homoserine <=> L-Threonine. O-Phospho-L-homoserine + H2O <=> L-Threonine + Orthophosphate (R01466, EC 4.2.3.1). Catalysed by threonine synthase: thrC (SMD44_03024), thrC (SMD44_03860), thrC (SMD44_05900), thrC (SMD44_08860).
* L-Threonine <=> Glycine. L-Threonine <=> Glycine + Acetaldehyde (R00751, EC 4.1.2.48). Catalysed by threonine aldolase: ltaE (SMD44_01035).
* L-Homoserine <=> L-Aspartate 4-semialdehyde. L-Homoserine + NAD+ <=> L-Aspartate 4-semialdehyde + NADH + H+ (R01773, EC 1.1.1.3). Catalysed by homoserine dehydrogenase: SMD44_05899.
* L-Homoserine <=> L-Aspartate 4-semialdehyde. L-Homoserine + NADP+ <=> L-Aspartate 4-semialdehyde + NADPH + H+ (R01775, EC 1.1.1.3). Catalysed by homoserine dehydrogenase: SMD44_05899.
* Links 3-Hydroxy-5,9,17-trioxo-4,5:9,10-disecoandrosta-1(10),2-dien-4-oate and 3-[(3aS,4S,7aS)-7a-Methyl-1,5-dioxo-octahydro-1H-inden-4-yl]propanoate. 3-Hydroxy-5,9,17-trioxo-4,5:9,10-disecoandrosta-1(10),2-dien-4-oate + H2O <=> 3-[(3aS,4S,7aS)-7a-Methyl-1,5-dioxo-octahydro-1H-inden-4-yl]propanoate + (2Z,4Z)-2-Hydroxyhexa-2,4-dienoate (R09883, EC 3.7.1.17). Catalysed by 4,5:9,10-diseco-3-hydroxy-5,9,17-trioxoandrosta-1(10),2-diene-4-oate hydrolase: hsaD (SMD44_02218).
* 3-[(3aS,4S,7aS)-7a-Methyl-1,5-dioxo-octahydro-1H-inden-4-yl]propanoate <=> 3-[(3aS,4S,7aS)-7a-Methyl-1,5-dioxo-octahydro-1H-inden-4-yl]propanoyl-CoA. ATP + 3-[(3aS,4S,7aS)-7a-Methyl-1,5-dioxo-octahydro-1H-inden-4-yl]propanoate + CoA <=> AMP + Diphosphate + 3-[(3aS,4S,7aS)-7a-Methyl-1,5-dioxo-octahydro-1H-inden-4-yl]propanoyl-CoA (R10769, EC 6.2.1.41). Catalysed by HIP---CoA ligase: SMD44_03682.
* 3-[(3aS,4S,7aS)-7a-Methyl-1,5-dioxo-octahydro-1H-inden-4-yl]propanoyl-CoA <=> 3-[(3aS,4S,5R,7aS)-5-Hydroxy-7a-methyl-1-oxooctahydro-1H-inden-4-yl]propanoyl-CoA (R13475, EC 1.1.-.-). Catalysed by hydroxylacyl dehydrogenase: fabG (SMD44_07221).
* epsilon-Caprolactone <=> 6-Hydroxyhexanoic acid. epsilon-Caprolactone + H2O <=> 6-Hydroxyhexanoic acid (R03751, EC 3.1.1.17). Catalysed by gluconolactonase: SMD44_00348.
* N-Succinyl-LL-2,6-diaminoheptanedioate <=> LL-2,6-Diaminoheptanedioate. N-Succinyl-LL-2,6-diaminoheptanedioate + H2O <=> Succinate + LL-2,6-Diaminoheptanedioate (R02734, EC 3.5.1.18). Catalysed by succinyl-diaminopimelate desuccinylase: dapE (SMD44_05700).
* LL-2,6-Diaminoheptanedioate <=> meso-2,6-Diaminoheptanedioate (R02735, EC 5.1.1.7). Catalysed by diaminopimelate epimerase: dapF (SMD44_06421).
* meso-2,6-Diaminoheptanedioate <=> L-Lysine. meso-2,6-Diaminoheptanedioate <=> L-Lysine + CO2 (R00451, EC 4.1.1.20). Catalysed by diaminopimelate decarboxylase: lysA (SMD44_01258), lysA (SMD44_03415), lysA (SMD44_05898).
* L-Fuculose 1-phosphate <=> (S)-Lactaldehyde + Glycerone phosphate. L-Fuculose 1-phosphate <=> Glycerone phosphate + (S)-Lactaldehyde (R02262, EC 4.1.2.17). Catalysed by L-fuculose-phosphate aldolase: fucA (SMD44_01988).
* D-Fructose <=> D-Fructose 1-phosphate. Protein N(pi)-phospho-L-histidine + D-Fructose <=> Protein histidine + D-Fructose 1-phosphate (R03232, EC 2.7.1.202). Catalysed by fructose PTS system EIIBC or EIIC component: SMD44_03576.
* 2-Carboxy-2,5-dihydro-5-oxofuran-2-acetate <=> 3-Carboxy-cis,cis-muconate (R03307, EC 5.5.1.2). Catalysed by 3-carboxy-cis,cis-muconate cycloisomerase: pcaB (SMD44_07233).
* 2-Carboxy-2,5-dihydro-5-oxofuran-2-acetate <=> 2-Oxo-2,3-dihydrofuran-5-acetate. 2-Carboxy-2,5-dihydro-5-oxofuran-2-acetate <=> 2-Oxo-2,3-dihydrofuran-5-acetate + CO2 (R03470, EC 4.1.1.44). Catalysed by 3-oxoadipate enol-lactonase / 4-carboxymuconolactone decarboxylase: pcaL.
* D-Allose 6-phosphate <=> D-Allulose 6-phosphate (R09030, EC 5.3.1.6). Catalysed by ribose 5-phosphate isomerase B: rpiB.
* 3-Hydroxy-3-(4-methylpent-3-en-1-yl)glutaryl-CoA <=> 7-Methyl-3-oxo-6-octenoyl-CoA. 3-Hydroxy-3-(4-methylpent-3-en-1-yl)glutaryl-CoA <=> 7-Methyl-3-oxo-6-octenoyl-CoA + Acetate (R08090, EC 4.1.3.4). Catalysed by hydroxymethylglutaryl-CoA lyase: SMD44_03077.
* 7-Methyl-3-oxo-6-octenoyl-CoA <=> 5-Methylhex-4-enoyl-CoA + Acetyl-CoA. 7-Methyl-3-oxo-6-octenoyl-CoA + CoA <=> 5-Methylhex-4-enoyl-CoA + Acetyl-CoA (R08091, EC 2.3.1.16). Catalysed by acetyl-CoA acyltransferase: SMD44_02572, SMD44_07223, SMD44_02538, SMD44_06631.
* (2E)-5-Methylhexa-2,4-dienoyl-CoA <=> 3-Hydroxy-5-methylhex-4-enoyl-CoA. (2E)-5-Methylhexa-2,4-dienoyl-CoA + H2O <=> 3-Hydroxy-5-methylhex-4-enoyl-CoA (R08093, EC 4.2.1.17). Catalysed by enoyl-CoA hydratase: SMD44_06051; 3-hydroxyacyl-CoA dehydrogenase / enoyl-CoA hydratase / 3-hydroxybutyryl-CoA epimerase: fadJ.
* 3-Hydroxy-5-methylhex-4-enoyl-CoA <=> 5-Methyl-3-oxo-4-hexenoyl-CoA. 3-Hydroxy-5-methylhex-4-enoyl-CoA + NAD+ <=> 5-Methyl-3-oxo-4-hexenoyl-CoA + NADH + H+ (R08094, EC 1.1.1.35). Catalysed by 3-hydroxyacyl-CoA dehydrogenase / enoyl-CoA hydratase / 3-hydroxybutyryl-CoA epimerase: fadJ.
* 5-Methyl-3-oxo-4-hexenoyl-CoA <=> 3-Methylcrotonyl-CoA. 5-Methyl-3-oxo-4-hexenoyl-CoA + CoA <=> 3-Methylcrotonyl-CoA + Acetyl-CoA (R08095, EC 2.3.1.16). Catalysed by acetyl-CoA acyltransferase: SMD44_02572, SMD44_07223, SMD44_02538, SMD44_06631.
* O-Phospho-L-serine <=> 3-Phosphonooxypyruvate. O-Phospho-L-serine + 2-Oxoglutarate <=> 3-Phosphonooxypyruvate + L-Glutamate (R04173, EC 2.6.1.52). Catalysed by phosphoserine aminotransferase: serC (SMD44_03766).
* 2,3,4,5-Tetrahydrodipicolinate <=> (2S,4S)-4-Hydroxy-2,3,4,5-tetrahydrodipicolinate. 2,3,4,5-Tetrahydrodipicolinate + NAD+ + H2O <=> (2S,4S)-4-Hydroxy-2,3,4,5-tetrahydrodipicolinate + NADH + H+ (R04198, EC 1.17.1.8). Catalysed by 4-hydroxy-tetrahydrodipicolinate reductase: dapB (SMD44_06354).
* 2,3,4,5-Tetrahydrodipicolinate <=> (2S,4S)-4-Hydroxy-2,3,4,5-tetrahydrodipicolinate. 2,3,4,5-Tetrahydrodipicolinate + NADP+ + H2O <=> (2S,4S)-4-Hydroxy-2,3,4,5-tetrahydrodipicolinate + NADPH + H+ (R04199, EC 1.17.1.8). Catalysed by 4-hydroxy-tetrahydrodipicolinate reductase: dapB.
* 2,3,4,5-Tetrahydrodipicolinate <=> N-Succinyl-2-L-amino-6-oxoheptanedioate. Succinyl-CoA + 2,3,4,5-Tetrahydrodipicolinate + H2O <=> CoA + N-Succinyl-2-L-amino-6-oxoheptanedioate (R04365, EC 2.3.1.117). Catalysed by 2,3,4,5-tetrahydropyridine-2,6-dicarboxylate N-succinyltransferase: dapD (SMD44_02068).
* N-Succinyl-LL-2,6-diaminoheptanedioate <=> N-Succinyl-2-L-amino-6-oxoheptanedioate. N-Succinyl-LL-2,6-diaminoheptanedioate + 2-Oxoglutarate <=> N-Succinyl-2-L-amino-6-oxoheptanedioate + L-Glutamate (R04475, EC 2.6.1.17). Catalysed by acetylornithine/N-succinyldiaminopimelate aminotransferase: SMD44_01627, SMD44_07448; N-succinyldiaminopimelate aminotransferase: dapC (SMD44_04627).
* Chloroacetaldehyde <=> Chloroacetic acid. Chloroacetaldehyde + NAD+ + H2O <=> Chloroacetic acid + NADH + H+ (R05286, EC 1.2.1.3). Catalysed by aldehyde dehydrogenase (NAD+): SMD44_00798, SMD44_01788, SMD44_02556, SMD44_04839, SMD44_05508.
* Chloroacetic acid <=> Glycolate. Chloroacetic acid + H2O <=> Glycolate + Hydrochloric acid (R05287, EC 3.8.1.2, 3.8.1.3). Catalysed by 2-haloacid dehalogenase: SMD44_03924; haloacetate dehalogenase: SMD44_04811.
* trans-3-Chloro-2-propene-1-ol <=> trans-3-Chloroallyl aldehyde. trans-3-Chloro-2-propene-1-ol + NAD+ <=> trans-3-Chloroallyl aldehyde + NADH + H+ (R05233, EC 1.1.1.1). Catalysed by S-(hydroxymethyl)glutathione dehydrogenase / alcohol dehydrogenase: frmA; acetaldehyde dehydrogenase / alcohol dehydrogenase: adhE.
* trans-3-Chloroallyl aldehyde <=> trans-3-Chloroacrylic acid. trans-3-Chloroallyl aldehyde + H2O <=> trans-3-Chloroacrylic acid + 2 H+ (R05237, EC 1.2.1.3). Catalysed by aldehyde dehydrogenase (NAD+): SMD44_00798, SMD44_01788, SMD44_02556, SMD44_04839, SMD44_05508.
* cis-3-Chloro-2-propene-1-ol <=> cis-3-Chloroallyl aldehyde. cis-3-Chloro-2-propene-1-ol + NAD+ <=> cis-3-Chloroallyl aldehyde + NADH + H+ (R05234, EC 1.1.1.1). Catalysed by S-(hydroxymethyl)glutathione dehydrogenase / alcohol dehydrogenase: frmA; acetaldehyde dehydrogenase / alcohol dehydrogenase: adhE.
* cis-3-Chloroallyl aldehyde <=> cis-3-Chloroacrylic acid. cis-3-Chloroallyl aldehyde + H2O <=> cis-3-Chloroacrylic acid + 2 H+ (R05238, EC 1.2.1.3). Catalysed by aldehyde dehydrogenase (NAD+): SMD44_00798, SMD44_01788, SMD44_02556, SMD44_04839, SMD44_05508.
* Benzoylacetyl-CoA <=> Benzoyl-CoA. Benzoylacetyl-CoA + CoA <=> Benzoyl-CoA + Acetyl-CoA (R05506, EC 2.3.1.16). Catalysed by acetyl-CoA acyltransferase: SMD44_02572, SMD44_07223, SMD44_02538, SMD44_06631.
* Phenylpropanoate <=> cis-3-(Carboxy-ethyl)-3,5-cyclo-hexadiene-1,2-diol. Phenylpropanoate + Oxygen + NADH + H+ <=> cis-3-(Carboxy-ethyl)-3,5-cyclo-hexadiene-1,2-diol + NAD+ (R06782, EC 1.14.12.19). Catalysed by 3-phenylpropionate/trans-cinnamate dioxygenase ferredoxin reductase component: SMD44_02312, SMD44_02743, hcaD; 3-phenylpropionate/trans-cinnamate dioxygenase ferredoxin component: hcaC.
* 1-Hydroxymethylnaphthalene <=> 1-Naphthaldehyde. 1-Hydroxymethylnaphthalene + NAD+ <=> 1-Naphthaldehyde + NADH + H+ (R06917, EC 1.1.1.1). Catalysed by S-(hydroxymethyl)glutathione dehydrogenase / alcohol dehydrogenase: frmA; acetaldehyde dehydrogenase / alcohol dehydrogenase: adhE.
* (2-Naphthyl)methanol <=> 2-Naphthaldehyde. (2-Naphthyl)methanol + NAD+ <=> 2-Naphthaldehyde + NADH + H+ (R06927, EC 1.1.1.1). Catalysed by S-(hydroxymethyl)glutathione dehydrogenase / alcohol dehydrogenase: frmA; acetaldehyde dehydrogenase / alcohol dehydrogenase: adhE.
* 2-Phenylacetamide <=> Phenylacetic acid. 2-Phenylacetamide + H2O <=> Phenylacetic acid + Ammonia (R02540, EC 3.5.1.4). Catalysed by amidase: SMD44_01080, SMD44_07741, SMD44_07867.
* Benzamide <=> Benzoate. Benzamide + H2O <=> Benzoate + Ammonia (R05590, EC 3.5.1.4). Catalysed by amidase: SMD44_01080, SMD44_07741, SMD44_07867.
* Trinitrotoluene <=> 4-Hydroxylamino-2,6-dinitrotoluene. Trinitrotoluene + 2 NADPH + 2 H+ <=> 4-Hydroxylamino-2,6-dinitrotoluene + 2 NADP+ + H2O (R08014, EC 1.-.-.-). Catalysed by N-ethylmaleimide reductase: nemA (SMD44_00467), nemA (SMD44_02017).
* Trinitrotoluene <=> 4-Hydroxylamino-2,6-dinitrotoluene. Trinitrotoluene + 2 NADH + 2 H+ <=> 4-Hydroxylamino-2,6-dinitrotoluene + 2 NAD+ + H2O (R08017, EC 1.-.-.-). Catalysed by N-ethylmaleimide reductase: nemA.
* Trinitrotoluene <=> 2-Hydroxylamino-4,6-dinitrotoluene. Trinitrotoluene + 2 NADH + 2 H+ <=> 2-Hydroxylamino-4,6-dinitrotoluene + 2 NAD+ + H2O (R08042, EC 1.-.-.-). Catalysed by N-ethylmaleimide reductase: nemA.
* L-Fucose <=> L-Fucono-1,5-lactone. L-Fucose + NAD+ <=> L-Fucono-1,5-lactone + NADH + H+ (R08926, EC 1.1.1.122). Catalysed by D-threo-aldose 1-dehydrogenase: SMD44_07676.
* L-Fucono-1,5-lactone <=> L-Fuconate. L-Fucono-1,5-lactone + H2O <=> L-Fuconate (R10689, EC 3.1.1.120). Catalysed by L-fucono-1,5-lactonase: SMD44_07678.
* L-Fuconate <=> 2-Dehydro-3-deoxy-L-fuconate. L-Fuconate <=> 2-Dehydro-3-deoxy-L-fuconate + H2O (R03688, EC 4.2.1.68). Catalysed by L-fuconate dehydratase: SMD44_07674.
* 1D-chiro-Inositol <=> 1-Keto-D-chiro-inositol. 1D-chiro-Inositol + NAD+ <=> 1-Keto-D-chiro-inositol + NADH + H+ (R09951, EC 1.1.1.369). Catalysed by myo-inositol 2-dehydrogenase / D-chiro-inositol 1-dehydrogenase: iolG.
* Methanesulfonic acid <=> Sulfite. Methanesulfonic acid + Reduced FMN + Oxygen <=> FMN + Sulfite + H2O + Formaldehyde (R10206, EC 1.14.14.34, 1.14.14.5). Catalysed by alkanesulfonate monooxygenase: ssuD (SMD44_00649), ssuD (SMD44_08237), ssuD (SMD44_08342).
* 2-Aminoethylphosphonate <=> Phosphonoacetaldehyde. 2-Aminoethylphosphonate + Oxygen + H2O <=> Phosphonoacetaldehyde + Ammonia + Hydrogen peroxide (R13389, EC 1.5.3.27). Catalysed by 2-(methylaminoethyl)phosphonate oxidase: SMD44_03165.
* 3,24-Dioxocholest-4-en-26-oyl-CoA <=> 3-Oxochol-4-en-24-oyl-CoA. 3,24-Dioxocholest-4-en-26-oyl-CoA + CoA <=> 3-Oxochol-4-en-24-oyl-CoA + Propanoyl-CoA (R13467, EC 2.3.1.16). Catalysed by acetyl-CoA acyltransferase: SMD44_02572, SMD44_07223, SMD44_02538, SMD44_06631.
* (22S)-Hydroxy-3-oxochol-4-en-24-oyl-CoA <=> 3,22-Dioxochol-4-en-24-oyl-CoA. (22S)-Hydroxy-3-oxochol-4-en-24-oyl-CoA + NAD+ <=> 3,22-Dioxochol-4-en-24-oyl-CoA + NADH + H+ (R13470, EC 1.1.1.-). Catalysed by (22S)-hydroxy-3-oxochol-4-en-24-oyl-CoA dehydrogenase: fabG (SMD44_02531).
* 3,22-Dioxochol-4-en-24-oyl-CoA <=> 3-Oxopregnene-20-carboxyl-CoA. 3,22-Dioxochol-4-en-24-oyl-CoA + CoA <=> 3-Oxopregnene-20-carboxyl-CoA + Acetyl-CoA (R13471, EC 2.3.1.16). Catalysed by acetyl-CoA acyltransferase: SMD44_02572, SMD44_07223, SMD44_02538, SMD44_06631.
* 3-Oxo-4,17-pregnadiene-20-carboxyl-CoA <=> 17-Hydroxy-3-oxo-4-pregnene-20-carboxyl-CoA. 3-Oxo-4,17-pregnadiene-20-carboxyl-CoA + H2O <=> 17-Hydroxy-3-oxo-4-pregnene-20-carboxyl-CoA (R13473, EC 4.2.1.-). Catalysed by 3-oxo-4,17-pregnadiene-20-carboxyl-CoA hydratase alpha subunit: SMD44_04189; 3-oxo-4,17-pregnadiene-20-carboxyl-CoA hydratase beta subunit: SMD44_04187.
* 17-Hydroxy-3-oxo-4-pregnene-20-carboxyl-CoA <=> Androstenedione. 17-Hydroxy-3-oxo-4-pregnene-20-carboxyl-CoA <=> Androstenedione + Propanoyl-CoA (R13474, EC 4.1.3.-). Catalysed by 17-hydroxy-3-oxo-4-pregnene-20-carboxyl-CoA lyase: SMD44_04186.
* (2E)-3-[(3aS,4S,5R,7aS)-5-Hydroxy-7a-methyl-1-oxooctahydro-1H-inden-4-yl]prop-2-enoyl-CoA <=> 3-[(3aS,4S,5R,7aS)-5-Hydroxy-7a-methyl-1-oxooctahydro-1H-inden-4-yl]-3-hydroxypropanoyl-CoA. (2E)-3-[(3aS,4S,5R,7aS)-5-Hydroxy-7a-methyl-1-oxooctahydro-1H-inden-4-yl]prop-2-enoyl-CoA + H2O <=> 3-[(3aS,4S,5R,7aS)-5-Hydroxy-7a-methyl-1-oxooctahydro-1H-inden-4-yl]-3-hydroxypropanoyl-CoA (R13477, EC 4.2.1.-). Catalysed by enoyl-CoA hydratase: SMD44_01783.
* 3-[(3aS,4S,5R,7aS)-5-Hydroxy-7a-methyl-1-oxooctahydro-1H-inden-4-yl]-3-oxopropanoyl-CoA <=> (3aS,4S,5R,7aS)-5-Hydroxy-7a-methyl-1-oxooctahydro-1H-indene-4-carboxyl-CoA + Acetyl-CoA. 3-[(3aS,4S,5R,7aS)-5-Hydroxy-7a-methyl-1-oxooctahydro-1H-inden-4-yl]-3-oxopropanoyl-CoA + CoA <=> (3aS,4S,5R,7aS)-5-Hydroxy-7a-methyl-1-oxooctahydro-1H-indene-4-carboxyl-CoA + Acetyl-CoA (R13479, EC 2.3.1.16). Catalysed by acetyl-CoA acyltransferase: SMD44_02572, SMD44_07223, SMD44_02538, SMD44_06631.
* (3aS,4S,5R,7aS)-5-Hydroxy-7a-methyl-1-oxooctahydro-1H-indene-4-carboxyl-CoA <=> (7aS)-7a-Methyl-1,5-dioxo-2,3,5,6,7,7a-hexahydro-1H-indene-4-carboxyl-CoA (R13480). Catalysed by hydroxylacyl dehydrogenase: fabG; acyl-CoA dehydrogenase: SMD44_07225.
* (3R)-2-(2-carboxyethyl)-3-methyl-6-oxocyclohex-1-ene-1-carboxyl-CoA <=> 9-Carboxy-6-methyl-3,7-dioxononanoyl-CoA. (3R)-2-(2-carboxyethyl)-3-methyl-6-oxocyclohex-1-ene-1-carboxyl-CoA + H2O <=> 9-Carboxy-6-methyl-3,7-dioxononanoyl-CoA (R13482, EC 4.1.-.-). Catalysed by COCHEA-CoA hydrolase alpha subunit: SMD44_07227; COCHEA-CoA hydrolase beta subunit: SMD44_07226.
* 9-Carboxy-6-methyl-3,7-dioxononanoyl-CoA <=> 7-Carboxy-4-methyl-5-oxoheptanoyl-CoA. 9-Carboxy-6-methyl-3,7-dioxononanoyl-CoA + CoA <=> 7-Carboxy-4-methyl-5-oxoheptanoyl-CoA + Acetyl-CoA (R13483, EC 2.3.1.16). Catalysed by acetyl-CoA acyltransferase: SMD44_02572, SMD44_07223, SMD44_02538, SMD44_06631.

Other genes on the map:
* SMD44_07270: carnitine dehydratase [K01796; EC 5.1.99.4]
* fdx (SMD44_07989): putative Rhodocoxin [K04755]
* SMD44_02533: 3-alpha,7-alpha, 12-alpha-trihydroxy-5-beta-cholest-24-enoyl-CoA hydratase [K28218; EC 4.2.1.-]
* SMD44_03714: acyl-CoA dehydrogenase [K28222; EC 1.3.99.-]
* SMD44_07230: short-chain dehydrogenase [K28225; EC 1.1.-.-]
* paaF (SMD44_07228): enoyl-CoA hydratase [K28227; EC 4.1.-.-]
* SMD44_07220: acyl-CoA dehydrogenase [K28230; EC 1.3.99.-]
* SMD44_07219: acyl-CoA dehydrogenase [K28231; EC 1.3.99.-]

The pathway described above: Microbial metabolism in diverse environments - Streptomyces alboflavus
KEGG pathway salf01120

Modules complete in this genome:
* Ectoine biosynthesis, aspartate => ectoine (M00033)
* Pentose phosphate pathway (Pentose phosphate cycle) (M00004)
* Pentose phosphate pathway, oxidative phase, glucose-6P => ribulose-5P (M00006)
* Pentose phosphate pathway, non-oxidative phase, fructose-6P => ribose-5P (M00007)
* Assimilatory sulfate reduction, sulfate => H2S (M00176)
* Dissimilatory nitrate reduction, nitrate => ammonia (M00530)
* Phosphate acetyltransferase-acetate kinase pathway, acetyl-CoA => acetate (M00579)
* CAM (Crassulacean acid metabolism), dark (M00168)
* Methylcitrate cycle (M00982)
